Pathway: Glutathione metabolism - Mycoplasmopsis bovis HB0801
KEGG pathway mbi00480
Organism: Mycoplasmopsis bovis HB0801 (Prokaryotes > Bacteria > Mycoplasmatota > Mycoplasmopsis)
Derived from the reference map by orthology, which does not show that the pathway is active here.
Class: Metabolism > Metabolism of other amino acids

## Reactions
Cys-Gly => Glycine + L-Cysteine. Cys-Gly + H2O <=> L-Cysteine + Glycine (R00899, EC 3.4.11.1). Catalysed by leucyl aminopeptidase: pepA (Mbov_0673), pepA (Mbov_0789).
R-S-Cysteinylglycine => S-Substituted L-cysteine + Glycine. R-S-Cysteinylglycine + H2O <=> S-Substituted L-cysteine + Glycine (R04951, EC 3.4.11.1). Catalysed by leucyl aminopeptidase: pepA.
